Pentose and glucuronate interconversions in Escherichia coli P0304816 6
Subsystem of AGORA2 Escherichia coli P0304816 6, a genome-scale metabolic model of Escherichia coli P0304816 6, version 2.01. It holds 16 reactions and 16 genes.

- D-ribulose 5-phosphate(2-) <-> D-Arabinose 5-phosphate in the cytosol. arabinose-5-phosphate isomerase (EC 5.3.1.13), encoded by ECP03048166_RS19445. MetaNetX MNXR300.
- D-Altronate -> 2-Dehydro-3-deoxy-D-gluconate + H2O in the cytosol. altronate hydrolase (EC 4.2.1.7), encoded by ECP03048166_RS18900. MetaNetX MNXR686.
- 2-Dehydro-3-deoxy-D-gluconate + ATP -> 2-Dehydro-3-deoxy-D-gluconate 6-phosphate + ADP + H+ in the cytosol. 2-dehydro-3-deoxygluconokinase (EC 2.7.1.178, 2.7.1.45), encoded by ECP03048166_RS21250.
- L-arabinose <-> L-Ribulose in the cytosol. L-arabinose isomerase (EC 5.3.1.4), encoded by ECP03048166_RS02635. MetaNetX MNXR5440.
- D-glucuronate <-> D-Fructuronate in the cytosol. glucuronate isomerase (D-glucuronate) (EC 5.3.1.12), encoded by ECP03048166_RS18905. MetaNetX MNXR2849.
- D-Mannonate + NAD+ <-> D-Fructuronate + H+ + NADH in the cytosol. Mannonate oxidoreductase (EC 1.1.1.57), encoded by ECP03048166_RS26245 or ECP03048166_RS21170. MetaNetX MNXR3421.
- D-Galacturonate <-> D-Tagaturonate in the cytosol. glucuronate isomerase (D-galacturonate) (EC 5.3.1.12), encoded by ECP03048166_RS18905. MetaNetX MNXR84894.
- D-Altronate + NAD+ <-> H+ + NADH + D-Tagaturonate in the cytosol. tagaturonate reductase (EC 1.1.1.58), encoded by ECP03048166_RS21030. MetaNetX MNXR4977.
- 3-keto-L-gulonate-6-phosphate + H+ -> CO2 + L-Xylulose 5-phosphate in the cytosol. 3-keto-L-gulonate 6-phosphate decarboxylase (EC 4.1.1.85), encoded by ECP03048166_RS24765. MetaNetX MNXR3177.
- L-Ribulose 5-phosphate <-> L-Xylulose 5-phosphate in the cytosol. L-ribulose-5-phosphate 3-epimerase (EC 5.1.3.22, 5.-.-.-), encoded by 1116182.3.4011_38.peg or 1116182.3.4938_37.peg. MetaNetX MNXR5347.
- D-Mannonate -> 2-Dehydro-3-deoxy-D-gluconate + H2O in the cytosol. D-mannonate hydrolyase (EC 4.2.1.8), encoded by ECP03048166_RS26240. MetaNetX MNXR3617.
- L-Ribulose 5-phosphate <-> D-xylulose 5-phosphate(2-) in the cytosol. L-ribulose-phosphate 4-epimerase (EC 5.1.3.4), encoded by ECP03048166_RS02630. MetaNetX MNXR4588.
- ATP + L-xylulose <-> ADP + H+ + L-Xylulose 1-phosphate in the cytosol. Rhamnulokinase (EC 2.7.1.5), encoded by ECP03048166_RS23280. MetaNetX MNXR73818.
- aldehydo-D-xylose <-> D-xylulose in the cytosol. xylose isomerase (EC 5.3.1.5), encoded by ECP03048166_RS21480. MetaNetX MNXR93714.
- 3-dehydro-L-gulonate + NADP+ <-> (4R,5S)-4,5,6-trihydroxy-2,3-dioxohexanoate + H+ + NADPH in the cytosol. 3-Dehydro-L-gulonate:NAD+ 2-oxidoreductase (EC 1.1.1.130), encoded by ECP03048166_RS01105. MetaNetX MNXR5409.
- (4R,5S)-4,5,6-trihydroxy-2,3-dioxohexanoate + H+ + NADH -> 3-dehydro-L-gulonate + NAD+ in the cytosol. 2,3 dioxo-L-gulonate reductase (EC 1.1.1.-), encoded by ECP03048166_RS01105. MetaNetX MNXR1722.